One subsystem of AGORA2 Enterococcus faecium UAA719, a genome-scale metabolic model of Enterococcus faecium UAA719, version 2.01: 7 reactions and 6 genes.

- dCMP + Water + proton <=> dUMP + Ammonium in the cytosol. DCMP Deaminase (EC 3.5.4.12), encoded by SK7_RS06680.
- Deoxycytidine + Water + proton => Deoxyuridine + Ammonium in the cytosol. Deoxycytidine Deaminase (EC 3.5.4.5), encoded by SK7_RS03815.
- (S)-dihydroorotate + Nicotinamide adenine dinucleotide => proton + Nicotinamide adenine dinucleotide - reduced + Orotate in the cytosol. NAD dependent dihydoorotic acid dehydrogenase, encoded by 1157457.3.657_11.peg or 1157457.3.658_10.peg.
- dUTP + Water => dUMP + proton + Diphosphate in the cytosol. DUTP Diphosphatase (EC 3.6.1.-, 3.6.1.23, 3.6.1.9), encoded by SK7_RS15880.
- Cytidine + Water + proton => Ammonium + Uridine in the cytosol. Cytidine Deaminase (EC 3.5.4.5), encoded by SK7_RS03815.
- hydrogenphosphate + Uridine <=> alpha-D-Ribose 1-phosphate + uracil in the cytosol. Pyrimidine-Nucleoside Phosphorylase (Uracil) (EC 2.4.2.2, 2.4.2.3), encoded by SK7_RS03805.
- cytosine + alpha-D-Ribose 1-phosphate <=> Cytidine + hydrogenphosphate in the cytosol. pyrimidine nucleoside phosphorylase cytosine (EC 2.4.2.2), encoded by SK7_RS03805.

Genes: SK7_RS03815, SK7_RS06680, 1157457.3.657_11.peg, 1157457.3.658_10.peg, SK7_RS15880, SK7_RS03805

Subsystem: Pyrimidine catabolism